Organism: Helicobacter pylori G27
Category: Metabolite Pathway / Metabolic
Propagated by homology from SMP0002090

Description:
Methylglyoxal, also known as pyruvaldehyde, is a cytotoxic compound derived from pyruvic acid. In E. coli, there are at least eight pathways that are responsible for the detoxification of methylglyoxal. The first reaction in this pathway is the reduction of pyruvaldehyde to (S)-lactaldehyde, along with the cofactor NADH, catalyzed by 2,5-diketo-D-gluconic acid reductase subunits A and B. Following this, (S)-lactaldehyde is dehydrogenated into L-lactic acid by the lactaldehyde dehydrogenase enzyme, also using NAD as a cofactor. Finally, L-lactic acid is converted to pyruvic acid by L-lactate dehydrogenase in a reaction involving the reduction of an electron acceptor. Pyruvic acid is then used in glycolysis and pyruvate dehydrogenase pathways.

Pathway: Methylglyoxal Degradation IV (SMP0530779)